# Inositol phosphate metabolism - Thermoanaerobacter sp. RKWS2
KEGG pathway thez00562
Organism: Thermoanaerobacter sp. RKWS2 (Prokaryotes > Bacteria > Clostridia > Thermoanaerobacter)
Genes are placed on KEGG's reference pathway by orthology. The organism may not use every step.
Only part of this genome's gene assignments is listed here.
Class: Metabolism > Carbohydrate metabolism

Reactions
* Glycerone phosphate => D-Glyceraldehyde 3-phosphate. D-Glyceraldehyde 3-phosphate <=> Glycerone phosphate (R01015, EC 5.3.1.1). Catalysed by triosephosphate isomerase (TIM): tpiA (OEI98_001958).
